One subsystem of . (ModelSEED/MicrobiomeNotebooks), a genome-scale metabolic model of Alistipes shahii WAL 8301: 10 reactions and 8 genes.
The model file names no subsystems; reactions are grouped by the subsystem or pathway that their identifiers have in BiGG, VMH, KEGG or MetaCyc, so a group may be only a fragment of its pathway.

1. 5-methyltetrahydrofolate:NADP+ oxidoreductase, EC 1.5.1.20
   NADP + 5-Methyltetrahydrofolate ⇌ NADPH + H+ + 5-10-Methylenetetrahydrofolate  (cytosol)
   Genes: PBKEAC_10880

2. 5,10-methylenetetrahydrofolate:NADP+ oxidoreductase, EC 1.5.1.5
   NADP + 5-10-Methylenetetrahydrofolate ⇌ NADPH + 5-10-Methenyltetrahydrofolate  (cytosol)
   Genes: PBKEAC_03640

3. 5,10-Methenyltetrahydrofolate 5-hydrolase(decyclizing), EC 3.5.4.9
   H2O + 5-10-Methenyltetrahydrofolate ⇌ H+ + 10-Formyltetrahydrofolate  (cytosol)
   Genes: PBKEAC_03640

4. 5-Formiminotetrahydrofolate ammonia-lyase (cyclizing), EC 4.3.1.4
   NH3 + 5-10-Methenyltetrahydrofolate → 2 H+ + 5-Formiminotetrahydrofolate  (cytosol)
   Genes: PBKEAC_14835

5. rxn03005, EC 2.1.2.2
   2 H+ + Tetrahydrofolate + N-Formyl-GAR ⇌ H2O + 5-10-Methenyltetrahydrofolate + GAR  (cytosol)
   Genes: PBKEAC_03655

6. S-Aminomethyldihydrolipoylprotein:(6S)-tetrahydrofolate aminomethyltransferase (ammonia-forming), EC 2.1.2.10
   H2O + 5-10-Methenyltetrahydrofolate ⇌ H+ + 5-Formyltetrahydrofolate  (cytosol)
   Genes: PBKEAC_15075

7. 5-Formyltetrahydrofolate cyclo-ligase (ADP-forming), EC 6.3.3.2
   ATP + 5-Formyltetrahydrofolate → ADP + Phosphate + 5-10-Methenyltetrahydrofolate  (cytosol)
   Genes: PBKEAC_04235

8. 5-methyltetrahydrofolate:NAD+ oxidoreductase, EC 1.5.1.20
   NAD + 5-Methyltetrahydrofolate ⇌ NADH + H+ + 5-10-Methylenetetrahydrofolate  (cytosol)
   Genes: PBKEAC_10880

9. 5,6,7,8-Tetrahydrofolate:NADP+ oxidoreductase, EC 1.5.1.3
   NADP + Tetrahydrofolate ⇌ NADPH + H+ + Dihydrofolate  (cytosol)
   Genes: PBKEAC_03055 or PBKEAC_11560

10. Dihydrofolate:NADP+ oxidoreductase, EC 1.5.1.3
   NADP + Dihydrofolate ⇌ NADPH + H+ + Folate  (cytosol)
   Genes: PBKEAC_03055 or PBKEAC_11560

Genes: PBKEAC_10880, PBKEAC_03640, PBKEAC_14835, PBKEAC_04235, PBKEAC_03655, PBKEAC_15075, PBKEAC_03055, PBKEAC_11560

Subsystem: One carbon pool by folate